EMBL GEMs Anaerococcus lactolyticus ATCC 51172, a genome-scale metabolic model of Anaerococcus lactolyticus ATCC 51172: subsystems with one or two reactions
The model file names no subsystems; reactions are grouped by the subsystem or pathway that their identifiers have in BiGG, VMH, KEGG or MetaCyc, so a group may be only a fragment of its pathway.

Aromatic Compounds Degradation, B Ketoadipate pathway
1. 3-oxoadipate CoA-transferase (3OADPCOAT), EC 2.8.3.6
   Succinyl-CoA + 3-Oxoadipate → 3-Oxoadipyl-CoA + Succinate  (cytosol)

Benzoate degradation
1. 3-oxoadipyl-CoA thiolase (3OXCOAT), EC 2.3.1.174
   CoA + 3-Oxoadipyl-CoA → Acetyl-CoA + Succinyl-CoA  (cytosol)
   Genes: WP_004826537.1

Fatty Acid Degradation
1. Acyl-CoA dehydrogenase (butanoyl-CoA) (ACOAD1), EC 1.3.99.2
   Crotonoyl-CoA + H+ + NADH → Butanoyl-CoA + NAD+  (cytosol)
   Genes: WP_004826546.1 or WP_004827158.1
2. Acyl-CoA dehydrogenase (hexanoyl-CoA) (ACOAD2), EC 1.3.1.44
   H+ + Trans-Hex-2-enoyl-CoA + NADH → Hexanoyl-CoA (n-C6:0CoA) + NAD+  (cytosol)
   Genes: WP_004826546.1 or WP_004827158.1

Pyruvate Met
1. Acylphosphatase (2) (ACYP_2), EC 3.6.1.7
   Acetyl phosphate + H2O → Acetate + H+ + Phosphate  (cytosol)
   Genes: WP_004827533.1

Nucleotides
1. Adenylate kinase (d form) (ADKd)
   DAMP + DATP ⇌ 2 DADP  (cytosol)
   Genes: WP_004826879.1

Purine metabolism (De novo)
1. Phosphoribosylaminoimidazole carboxylase  ATP dependent (AIRC1)
   5-amino-1-(5-phospho-D-ribosyl)imidazole + ATP + CO2 + H2O → 5-amino-1-(5-phospho-D-ribosyl)imidazole-4-carboxylate + ADP + 2 H+ + Phosphate  (cytosol)
   Genes: WP_004828714.1 and WP_004828716.1

Glycerolipid metabolism
1. Alcohol dehydrogenase  glycerol  NADP (ALCD19y), EC 1.1.1.72
   D-Glyceraldehyde + H+ + NADPH → Glycerol + NADP+  (cytosol)
   Genes: WP_004828276.1
2. D-Glyceraldehyde dehydrogenase (GLYALDDr), EC 1.2.1.3
   D-Glyceraldehyde + H2O + NAD+ → (R)-Glycerate + 2 H+ + NADH  (cytosol)
   Genes: WP_004828364.1

ARG transport
1. Arginine/ornithine antiporter (ARGORNt7)
   Ornithine [cytosol] + L-Arginine [extracellular space] ⇌ L-Arginine [cytosol] + Ornithine [extracellular space]

Aromatic Compound degradation
1. Benzoate CoA ligase (BCOALIG), EC 6.2.1.25
   ATP + CoA + 4 H+ + Benzoate → AMP + Diphosphate + Benzoyl-CoA  (cytosol)
2. Benzoylsuccinyl-CoA thiolase (BSCT)
   CoA + 4 H+ + O-Succinylbenzoyl-CoA ⇌ Succinyl-CoA + Benzoyl-CoA  (cytosol)

Oxidative Phosphorylation
1. Calcium transport via ABC system (CA2abc), EC 3.6.3.8
   ATP [cytosol] + H2O [cytosol] + Calcium [extracellular space] → ADP [cytosol] + Calcium [cytosol] + H+ [cytosol] + Phosphate [cytosol]
   Genes: WP_004829263.1
2. Thioredoxin reductase (NADPH) (TRDR), EC 1.8.1.9
   H+ + NADPH + Oxidized thioredoxin → NADP+ + Reduced thioredoxin  (cytosol)
   Genes: WP_004827198.1 or WP_004827199.1 or WP_004827548.1 or WP_039931417.1

Nitrogen metabolism
1. Carbamate kinase (CBMKr), EC 2.7.2.2
   ATP + CO2 + Ammonium ⇌ ADP + Carbamoyl phosphate + 2 H+  (cytosol)
   Genes: WP_004827063.1
2. Nitrite Reductase (Menaquinole-8, periplasm) (NTRIR4pp)
   3 Menaquinol 8 [cytosol] + 2 H+ [periplasm] + Nitrite [periplasm] → 3 Menaquinone 8 [cytosol] + 2 H2O [periplasm] + Ammonium [periplasm]

Secondary transporters
1. Chorismate transport inout via proton symport (CHORt2)
   H+ [extracellular space] + Chorismate [extracellular space] ⇌ Chorismate [cytosol] + H+ [cytosol]

Folate biosynthesis
1. Dihydroneopterin aldolase (DHNPA_1)
   Dihydroneopterin → Glycolaldehyde + 2 Amino 4 hydroxy 6 hydroxymethyl 7 8 dihydropteridine  (cytosol)
2. Dihydropteroate synthase (DHPS)
   4-Aminobenzoate + 2 Amino 4 hydroxy 6 hydroxymethyl 7 8 dihydropteridine → Dihydropteroate + H2O  (cytosol)

Polyprenyl Metabolism
1. Decaprenyl synthase (DPPS), EC 2.5.1.91
   Farnesyl diphosphate + 7 Isopentenyl diphosphate → 7 Diphosphate + All trans Decaprenyl diphosphate  (cytosol)
2. Undecaprenyl-diphosphate synthase (UDPDPS)
   Isopentenyl diphosphate + All trans Decaprenyl diphosphate → Diphosphate + Undecaprenyl diphosphate  (cytosol)
   Genes: WP_004828432.1

Fatty acid synthesis
1. Fatty acid biosynthesis (n-C14:1) (FASC141ACP)
   Dodecanoyl-ACP (n-C12:0ACP) + 2 H+ + Malonyl-[acyl-carrier protein] + NADPH → Acyl carrier protein + CO2 + H2O + NADP+ + Cis-tetradec-7-enoyl-[acyl-carrier protein] (n-C14:1)  (cytosol)
2. Fatty acid biosynthesis (n-C18:0) (FASC180ACP)
   3 H+ + Malonyl-[acyl-carrier protein] + 2 NADPH + Palmitoyl-ACP (n-C16:0ACP) → Acyl carrier protein + CO2 + H2O + 2 NADP+ + Octadecanoyl-ACP (n-C18:0ACP)  (cytosol)

Fructose and mannose metabolism
1. D Fructose 1 phosphate D glyceraldehyde 3 phosphate lyase (FBA2), EC 4.1.2.13
   D-Fructose 1-phosphate ⇌ Dihydroxyacetone phosphate + D-Glyceraldehyde  (cytosol)
   Genes: WP_004828858.1

Phosphate and sulfur
1. FMN dependent monooxygenase  butanesulfonate (FDMO2_1)
   O2 + Butanesulfonate + Flavin mononucleotide reduced → Butanal + FMN + H+ + H2O + Sulfite  (cytosol)

Membrane bioenergetics
1. FMN reductase  NADPH dependent (FMNRy)
   FMN + H+ + NADPH → NADP+ + Flavin mononucleotide reduced  (cytosol)
   Genes: WP_004828894.1

Putative Transporters
1. D-glucarate transport via proton symport, reversible (GLCRt2r)
   D-Glucarate [extracellular space] + H+ [extracellular space] ⇌ D-Glucarate [cytosol] + H+ [cytosol]

Glyoxylate Metabolism
1. Glyoxalate carboligase (GLXCL), EC 4.1.1.47
   2 Glyoxylate + H+ → 2-Hydroxy-3-oxopropanoate + CO2  (cytosol)
2. Glycerate kinase (GLYCK), EC 2.7.1.31
   ATP + (R)-Glycerate → 3-Phospho-D-glycerate + ADP + H+  (cytosol)
   Genes: WP_004829781.1

Glyoxylate and dicarboxylate metabolism
1. Glycolate oxidase (GLYCTO1), EC 1.1.3.15
   Glycolate + O2 → Glyoxylate + Hydrogen peroxide  (cytosol)
   Genes: WP_004826548.1

Calvin cycle/Pentose phosphate pathway
1. Glyoxalase I; Ni-dependent (GLYOX_1), EC 4.4.1.5
   (R)-S-Lactoylglutathione ⇌ Reduced glutathione + Methylglyoxal  (cytosol)
   Genes: WP_004828173.1

Glutathione metabolism
1. Glutathione peridoxase (GTHPi), EC 1.11.1.9
   2 Reduced glutathione + Hydrogen peroxide → Oxidized glutathione + 2 H2O  (cytosol)
   Genes: WP_004826741.1

Nitrite metabolism
1. Hydroxylamine reductase (HAMR), EC 1.7.99.1
   2 H+ + NADH + Hydroxylamine → H2O + NAD+ + Ammonium  (cytosol)
   Genes: WP_004828293.1
2. NTRARz
   Nitrate + Reduced thioredoxin → H2O + Nitrite + Oxidized thioredoxin  (cytosol)
   Genes: WP_004829795.1

Citrate cycle (TCA cycle)
1. Isocitrate dehydrogenase (NAD) (ICDHx), EC 1.1.1.41
   Isocitrate + NAD+ ⇌ 2-Oxoglutarate + CO2 + NADH  (cytosol)
   Genes: WP_004829367.1

Murein Recycling
1. L-alanyl-gamma-L-glutamate peptidase (LALGP), EC 3.4.13.18
   L-alanine-L-glutamate + H2O → L-Alanine + L-Glutamate  (cytosol)
   Genes: WP_004826965.1

1 2 Propanediol Catabolism
1. Methylmalonate-semialdehyde dehydrogenase (propanol) (MMSAD2), EC 1.2.1.87
   CoA + NAD+ + Propanal ⇌ H+ + NADH + Propanoyl-CoA  (cytosol)

NAD Metabolism
1. Nicotinate-mononucleotide adenylyltransferase (NADS2), EC 6.3.5.1
   ATP + Deamino-NAD+ + L-Glutamine + H2O → AMP + L-Glutamate + H+ + NAD+ + Diphosphate  (cytosol)
   Genes: WP_004828372.1 or WP_039931219.1

Nicotinate and nicotinamide metabolism
1. NAPRTase (NAPRT), EC 2.4.2.11
   H+ + Nicotinate + 5-Phospho-alpha-D-ribose 1-diphosphate → Nicotinate D-ribonucleotide + Diphosphate  (cytosol)
   Genes: WP_004827002.1

Biomass and maintenance functions
1. Nucleoside-triphosphatase (ATP) (NTP1), EC 3.6.4.9
   ATP + H2O → ADP + H+ + Phosphate  (cytosol)
   Genes: WP_004827196.1 or WP_004828817.1 or WP_004830046.1
2. ATP maintenance requirement (ATPM), EC 3.6.1.15, 3.6.1.3, 3.6.1.5
   ATP + H2O → ADP + H+ + Phosphate  (cytosol)
   Genes: none (spontaneous)

Nitrate Reduction Pathway
1. Nitrite Reductase (hydroxylamine forming) (NTRIR5)
   5 H+ + Nitrite + 2 Ferredoxin (reduced form 4:2) → H2O + 2 Ferredoxin (oxidized form 4:2) + Hydroxylamine  (cytosol)

Sulfur metabolism
1. PAPSSH, EC 3.6.2.2
   H2O + 3'-Phosphoadenylyl sulfate → 2 H+ + Adenosine 3',5'-bisphosphate + Sulfate  (cytosol)
2. Thiosulfate Reductase (TSULR3e), EC 2.8.1.3
   2 Reduced glutathione + Thiosulfate ⇌ Oxidized glutathione + Hydrogen sulfide + Sulfite  (cytosol)

Respiration
1. Polyphosphate kinase (PPK2r)
   ATP + Diphosphate → ADP + Inorganic triphosphate  (cytosol)
   Genes: WP_004828354.1
2. Polyphosphate kinase (PPKr)
   ATP + Phosphate → ADP + Diphosphate  (cytosol)
   Genes: WP_004828354.1

Nucleotides and nucleic acids
1. Phosphoribosylaminoimidazole synthetase (PRAIS_1), EC 6.3.3.1
   ATP + 2-(Formamido)-N1-(5-phospho-D-ribosyl)acetamidine → ADP + 5-amino-1-(5-phospho-D-ribosyl)imidazole + H+ + Phosphate  (cytosol)
   Genes: WP_004828719.1

Histidine metabolism
1. Phosphoribosylpyrophosphate synthetase (PRPPS), EC 2.7.6.1
   ATP + Alpha-D-Ribose 5-phosphate ⇌ AMP + H+ + 5-Phospho-alpha-D-ribose 1-diphosphate  (cytosol)
   Genes: WP_004827517.1

Starch metabolism
1. Pullulane hydrolysis by alpha-1,6 pullulanase and ? (PULLe)
   399 H2O + Pullulan (n=1200 repeat units, alpha-1,4 and alph-1,6 bounds) → 400 Maltotriose  (extracellular space)
   Genes: WP_004827421.1

Pentose and glucuronate interconversions
1. Ribitol transport in via proton symporter (Rbtt2)
   H+ [extracellular space] + Ribitol [extracellular space] → H+ [cytosol] + Ribitol [cytosol]
2. Ribitol dehydrogenase (RBTDG), EC 1.1.1.56
   NAD+ + Ribitol ⇌ H+ + NADH + D-Ribulose  (cytosol)

Glycogen and sucrose metabolism
1. Sucrose phosphate synthase (SPS), EC 2.4.1.14
   D-Fructose 6-phosphate + UDPglucose → H+ + Sucrose 6-phosphate + UDP  (cytosol)
2. Sucrose-phosphate phosphatase (SPP), EC 3.1.3.24
   H2O + Sucrose 6-phosphate → Phosphate + Sucrose  (cytosol)

ATP-driven transport
1. L-threonine transport via ABC system (THRabc)
   ATP [cytosol] + H2O [cytosol] + L-Threonine [extracellular space] → ADP [cytosol] + H+ [cytosol] + Phosphate [cytosol] + L-Threonine [cytosol]
   Genes: WP_004827654.1 and WP_004827657.1 and WP_004827658.1 and WP_004827661.1 and WP_081447026.1

Thiamine metabolism
1. Thiaminase (TMN), EC 3.5.99.2
   H2O + Thiamin → 4-Amino-5-hydroxymethyl-2-methylpyrimidine + 4-Methyl-5-(2-hydroxyethyl)-thiazole + H+  (cytosol)
   Genes: WP_004828889.1

Tryptophan metabolism
1. Tryptophan transaminase (TRPTA), EC 2.6.1.27
   2-Oxoglutarate + L-Tryptophan ⇌ L-Glutamate + Indolepyruvate  (cytosol)
   Genes: WP_004827812.1 or WP_004829869.1

UREA CYCLE
1. Urease (UREA), EC 3.5.1.5
   2 H+ + H2O + Urea → CO2 + 2 Ammonium  (cytosol)
   Genes: WP_004827319.1 and WP_004827320.1 and WP_004827321.1 and WP_004827322.1 and WP_004827323.1 and WP_039931047.1